A KEGG organism pathway
Organism: Burkholderia cenocepacia HI2424 (Prokaryotes > Bacteria > Betaproteobacteria > Burkholderia)
Projected from a reference pathway through KEGG orthologs, so not all of it need apply to this organism.

Reaction sequence 1
1. Catechol => cis,cis-Muconate. Catechol + Oxygen <=> cis,cis-Muconate (R00817, EC 1.13.11.1). Catalysed by catechol 1,2-dioxygenase: Bcen2424_3769, Bcen2424_6523.
2. cis,cis-Muconate <=> (S)-5-Oxo-2,5-dihydrofuran-2-acetate (R06989, EC 5.5.1.1). Catalysed by muconate cycloisomerase: Bcen2424_3770.
3. (S)-5-Oxo-2,5-dihydrofuran-2-acetate <=> 2-Oxo-2,3-dihydrofuran-5-acetate (R06990, EC 5.3.3.4). Catalysed by muconolactone D-isomerase: Bcen2424_3768.
4. 2-Oxo-2,3-dihydrofuran-5-acetate => 3-Oxoadipate. 2-Oxo-2,3-dihydrofuran-5-acetate + H2O <=> 3-Oxoadipate (R02991, EC 3.1.1.24). Catalysed by 3-oxoadipate enol-lactonase: Bcen2424_5749.

Further reactions
* 2-Oxocyclohexane-1-carbonyl-CoA => Pimeloyl-CoA. 2-Oxocyclohexane-1-carbonyl-CoA + H2O <=> Pimeloyl-CoA (R05592, EC 3.1.2.-). Catalysed by 2-ketocyclohexanecarboxyl-CoA hydrolase: Bcen2424_6400.
* Cyclohexane-1-carboxylate => trans-4-Hydroxycyclohexanecarboxylate. Cyclohexane-1-carboxylate + 2 Reduced ferredoxin + Oxygen + 2 H+ <=> trans-4-Hydroxycyclohexanecarboxylate + 2 Oxidized ferredoxin + H2O (R13327, EC 1.14.15.40). Catalysed by 3-phenylpropionate/trans-cinnamate dioxygenase ferredoxin reductase component: Bcen2424_4699, Bcen2424_2680; ferredoxin, 2Fe-2S: Bcen2424_2121.
* Catechol => 2-Hydroxymuconate semialdehyde. Catechol + Oxygen <=> 2-Hydroxymuconate semialdehyde (R00816, EC 1.13.11.2). Catalysed by catechol 2,3-dioxygenase: Bcen2424_6725.
* 2-Hydroxymuconate <=> gamma-Oxalocrotonate (R03966, EC 5.3.2.6). Catalysed by 4-oxalocrotonate tautomerase: Bcen2424_4681, Bcen2424_3262, Bcen2424_3617, Bcen2424_3855.
* 2-Maleylacetate => 3-Oxoadipate. 3-Oxoadipate + NAD+ <=> 2-Maleylacetate + NADH + H+ (R02988, EC 1.3.1.32). Catalysed by maleylacetate reductase: Bcen2424_3432.
* 3-Oxoadipate => 3-Oxoadipyl-CoA. Succinyl-CoA + 3-Oxoadipate <=> Succinate + 3-Oxoadipyl-CoA (R02990, EC 2.8.3.6). Catalysed by 3-oxoadipate CoA-transferase, alpha subunit: Bcen2424_5746; 3-oxoadipate CoA-transferase, beta subunit: Bcen2424_5747.
* 3-Oxoadipyl-CoA => Succinyl-CoA + Acetyl-CoA. Succinyl-CoA + Acetyl-CoA <=> CoA + 3-Oxoadipyl-CoA (R00829, EC 2.3.1.16, 2.3.1.174). Catalysed by acetyl-CoA acyltransferase: Bcen2424_2719; 3-oxoadipyl-CoA thiolase: Bcen2424_0542, Bcen2424_5368.
* 2-Maleylacetate => 3-Oxoadipate. 3-Oxoadipate + NADP+ <=> 2-Maleylacetate + NADPH + H+ (R02989, EC 1.3.1.32). Catalysed by maleylacetate reductase: Bcen2424_3432.
* 3,4-Dihydroxybenzoate => 3-Carboxy-cis,cis-muconate. 3,4-Dihydroxybenzoate + Oxygen <=> 3-Carboxy-cis,cis-muconate (R01631, EC 1.13.11.3). Catalysed by protocatechuate 3,4-dioxygenase, alpha subunit: Bcen2424_4171; protocatechuate 3,4-dioxygenase, beta subunit: Bcen2424_4172.
* 3-Carboxy-cis,cis-muconate => 2-Carboxy-2,5-dihydro-5-oxofuran-2-acetate. 2-Carboxy-2,5-dihydro-5-oxofuran-2-acetate <=> 3-Carboxy-cis,cis-muconate (R03307, EC 5.5.1.2). Catalysed by 3-carboxy-cis,cis-muconate cycloisomerase: Bcen2424_5748.
* 2-Carboxy-2,5-dihydro-5-oxofuran-2-acetate <=> 2-Oxo-2,3-dihydrofuran-5-acetate. 2-Carboxy-2,5-dihydro-5-oxofuran-2-acetate <=> 2-Oxo-2,3-dihydrofuran-5-acetate + CO2 (R03470, EC 4.1.1.44). Catalysed by 4-carboxymuconolactone decarboxylase: Bcen2424_5750, Bcen2424_3662, Bcen2424_1843, Bcen2424_4087, Bcen2424_6060.
* 4-Hydroxybenzoate <=> 3,4-Dihydroxybenzoate. 4-Hydroxybenzoate + Oxygen + NADPH + H+ <=> 3,4-Dihydroxybenzoate + NADP+ + H2O (R01298, EC 1.14.13.2). Catalysed by p-hydroxybenzoate 3-monooxygenase: Bcen2424_5745.
* 3-Hydroxypimeloyl-CoA => 3-Oxopimeloyl-CoA. 3-Hydroxypimeloyl-CoA + NAD+ <=> 3-Oxopimeloyl-CoA + NADH + H+ (R05305, EC 1.1.1.35). Catalysed by 3-hydroxyacyl-CoA dehydrogenase: Bcen2424_1906, Bcen2424_2720.
* 3-Oxopimeloyl-CoA => Glutaryl-CoA. 3-Oxopimeloyl-CoA + CoA <=> Glutaryl-CoA + Acetyl-CoA (R05586, EC 2.3.1.16). Catalysed by acetyl-CoA acyltransferase: Bcen2424_2719.
* Glutaryl-CoA => Crotonoyl-CoA. Glutaryl-CoA + Electron-transferring flavoprotein <=> Crotonoyl-CoA + Reduced electron-transferring flavoprotein + CO2 (R02488, EC 1.3.8.6). Catalysed by glutaryl-CoA dehydrogenase: Bcen2424_0813.
* Crotonoyl-CoA => (S)-3-Hydroxybutanoyl-CoA. (S)-3-Hydroxybutanoyl-CoA <=> Crotonoyl-CoA + H2O (R03026, EC 4.2.1.17). Catalysed by enoyl-CoA hydratase: Bcen2424_0544, Bcen2424_0176.
* (S)-3-Hydroxybutanoyl-CoA => Acetoacetyl-CoA. (S)-3-Hydroxybutanoyl-CoA + NADP+ <=> Acetoacetyl-CoA + NADPH + H+ (R01976, EC 1.1.1.157). Catalysed by 3-hydroxybutyryl-CoA dehydrogenase: Bcen2424_3627, Bcen2424_4530, Bcen2424_6277.
* Acetoacetyl-CoA => Acetyl-CoA. 2 Acetyl-CoA <=> CoA + Acetoacetyl-CoA (R00238, EC 2.3.1.16, 2.3.1.9). Catalysed by acetyl-CoA C-acetyltransferase: Bcen2424_6276, Bcen2424_6232, Bcen2424_2772, Bcen2424_1790, Bcen2424_1904; acetyl-CoA acyltransferase: Bcen2424_2719.
* 3-Hydroxybenzoate => 2,5-Dihydroxybenzoate. 3-Hydroxybenzoate + Oxygen + NADH + H+ <=> 2,5-Dihydroxybenzoate + NAD+ + H2O (R02589, EC 1.14.13.24). Catalysed by 3-hydroxybenzoate 6-monooxygenase: Bcen2424_4148.
* 3-Sulfocatechol => 2-Hydroxymuconate. 3-Sulfocatechol + Oxygen + H2O <=> 2-Hydroxymuconate + Sulfite (R07795, EC 1.13.11.2). Catalysed by catechol 2,3-dioxygenase: Bcen2424_6725.
* Benzoate => (1R,6S)-1,6-Dihydroxycyclohexa-2,4-diene-1-carboxylate. Benzoate + NADH + H+ + Oxygen <=> (1R,6S)-1,6-Dihydroxycyclohexa-2,4-diene-1-carboxylate + NAD+ (R05621, EC 1.14.12.10). Catalysed by benzoate/toluate 1,2-dioxygenase subunit alpha: Bcen2424_6524; benzoate/toluate 1,2-dioxygenase subunit beta: Bcen2424_6525; benzoate/toluate 1,2-dioxygenase reductase component: Bcen2424_6526.
* (1R,6S)-1,6-Dihydroxycyclohexa-2,4-diene-1-carboxylate => Catechol. (1R,6S)-1,6-Dihydroxycyclohexa-2,4-diene-1-carboxylate + NAD+ <=> Catechol + NADH + CO2 + H+ (R00813, EC 1.3.1.25). Catalysed by dihydroxycyclohexadiene carboxylate dehydrogenase: Bcen2424_6527.
* Benzoate => (1R,6S)-1,6-Dihydroxycyclohexa-2,4-diene-1-carboxylate. Benzoate + NADPH + H+ + Oxygen <=> (1R,6S)-1,6-Dihydroxycyclohexa-2,4-diene-1-carboxylate + NADP+ (R05622, EC 1.14.12.10). Catalysed by benzoate/toluate 1,2-dioxygenase subunit alpha: Bcen2424_6524; benzoate/toluate 1,2-dioxygenase subunit beta: Bcen2424_6525; benzoate/toluate 1,2-dioxygenase reductase component: Bcen2424_6526.

This pathway is Benzoate degradation - Burkholderia cenocepacia HI2424.
KEGG pathway bch00362
Class: Metabolism > Xenobiotics biodegradation and metabolism

Modules complete in this genome
* Benzoate degradation, benzoate => catechol / methylbenzoate => methylcatechol (M00551)
* Catechol ortho-cleavage, catechol => 3-oxoadipate (M00568)
